N-Glycan biosynthesis in Thalassiosira pseudonana
Subsystem of Thalassiosira pseudonana CCMP 1335, acclimated to 200 umol photons m-2 s-1 (jzavorskas/GCB_Diatom), a genome-scale metabolic model of Thalassiosira pseudonana. It holds 28 reactions and 29 genes.

1. Dehydrodolichyl diphosphate synthase (DHDDS_c), EC 2.5.1.87
   trans,trans-Farnesyl diphosphate + 8 Isopentenyl diphosphate => 8 Diphosphate + Dehydrodolichyl diphosphate  (cytosol)
   Genes: G_Thaps3a_35541
   Note: NOTES: N-glycan biosynthesis likely occurs in the ER.
KEGG: R05556
MNXR: MNXR85357

2. Dehydrodolichyl diphosphate phosphatase (DEDOLP1_c)
   H2O + Dehydrodolichyl diphosphate => H+ + Phosphate + Dehydrodolichyl phosphate  (cytosol)
   Genes: G_Thaps3a_4463
   Note: NOTES: Predicted chloroplast localization, but moved to cytosol; N-glycan biosynthesis likely occurs in the ER.

3. Dehydrodolichyl phosphate phosphatase (DEDOLP2_c)
   H2O + Dehydrodolichyl phosphate => Phosphate + Dehydrodolichol  (cytosol)
   Genes: G_Thaps3a_4463
   Note: NOTES: Predicted chloroplast localization, but moved to cytosol; N-glycan biosynthesis likely occurs in the ER.

4. Dehydrodolichol reductase (DEDOLR_c)
   H+ + NADPH + Dehydrodolichol => NADP+ + Dolichol  (cytosol)
   Note: NOTES: N-glycan biosynthesis likely occurs in the ER.

5. Dolichol kinase (DOLK_c), EC 2.7.1.108
   CTP + Dolichol => H+ + CDP + Dolichyl phosphate  (cytosol)
   Genes: G_Thaps3a_263701
   Note: NOTES: N-glycan biosynthesis likely occurs in the ER.
KEGG: R01018
BIOCYC: DOLICHOL-KINASE-RXN
MNXR: MNXR73719

6. UDP-GlcNAc:dolichyl-phosphate N-acetylglucosaminephosphotransferase (GLCNACPT_c), EC 2.7.8.15
   UDP-N-acetyl-alpha-D-glucosamine + Dolichyl phosphate => UMP + PP-Dol(-a1)GlcNAc  (cytosol)
   Genes: G_THAPSDRAFT_14875
   Note: NOTES: N-glycan biosynthesis likely occurs in the ER.
KEGG: R05969
MNXR: MNXR73717

7. UDP-GlcNAc:dolichyl-pyrophosphoryl-GlcNAc GlcNAc transferase (GLCNACT_c), EC 2.4.1.141
   PP-Dol(-a1)GlcNAc + UDP-N-acetyl-alpha-D-glucosamine => H+ + UDP + PP-Dol(-a1)GlcNAc(4-b1)GlcNAc  (cytosol)
   Genes: G_Thaps3a_972 and G_Thaps3a_17966
   Note: NOTES: N-glycan biosynthesis likely occurs in the ER.
KEGG: R05970
MNXR: MNXR59657

8. Chitobiosyldiphosphodolichol beta-mannosyltransferase (BDMT_c), EC 2.4.1.142
   GDP-mannose + PP-Dol(-a1)GlcNAc(4-b1)GlcNAc => H+ + GDP + PP-Dol(-a1)GlcNAc(4-b1)GlcNAc(4-b1)Man  (cytosol)
   Genes: G_Thaps3a_35861
   Note: NOTES: N-glycan biosynthesis likely occurs in the ER.
KEGG: R05972
MNXR: MNXR59659

9. Alpha-1,3-mannosyltransferase (m1mpdol) (G13MT_c), EC 2.4.1.132
   GDP-mannose + PP-Dol(-a1)GlcNAc(4-b1)GlcNAc(4-b1)Man => H+ + GDP + PP-Dol(-a1)GlcNAc(4-b1)GlcNAc(4-b1)Man(3-a1)Man  (cytosol)
   Genes: G_Thaps3a_7008
   Note: NOTES: N-glycan biosynthesis likely occurs in the ER.
KEGG: R05973
MNXR: MNXR69050

10. Alpha-1,6-mannosyltransferase (m2mpdol) (G16MT_c), EC 2.4.1.257
   GDP-mannose + PP-Dol(-a1)GlcNAc(4-b1)GlcNAc(4-b1)Man(3-a1)Man => H+ + GDP + PP-Dol(-a1)GlcNAc(4-b1)GlcNAc(4-b1)Man[(6-a1)Man](3-a1)Man  (cytosol)
   Genes: G_Thaps3a_7008
   Note: NOTES: N-glycan biosynthesis likely occurs in the ER.
KEGG: R06238
MNXR: MNXR74663

11. Alpha-1,2-mannosyltransferase (m3mpdol) (G12MT1_c), EC 2.4.1.131
   GDP-mannose + PP-Dol(-a1)GlcNAc(4-b1)GlcNAc(4-b1)Man[(6-a1)Man](3-a1)Man => H+ + GDP + PP-Dol(-a1)GlcNAc(4-b1)GlcNAc(4-b1)Man[(6-a1)Man](3-a1)Man(2-a1)Man  (cytosol)
   Genes: G_Thaps3a_24976
   Note: NOTES: N-glycan biosynthesis likely occurs in the ER.
KEGG: R06127
MNXR: MNXR60020

12. Alpha-1,2-mannosyltransferase (m4mpdol) (G12MT2_c), EC 2.4.1.131
   GDP-mannose + PP-Dol(-a1)GlcNAc(4-b1)GlcNAc(4-b1)Man[(6-a1)Man](3-a1)Man(2-a1)Man => H+ + GDP + PP-Dol(-a1)GlcNAc(4-b1)GlcNAc(4-b1)Man[(6-a1)Man](3-a1)Man(2-a1)Man(2-a1)Man  (cytosol)
   Genes: G_Thaps3a_24976
   Note: NOTES: N-glycan biosynthesis likely occurs in the ER.
KEGG: R06128
MNXR: MNXR74638

13. Dolichyl-phosphate-mannose-glycolipid alpha-mannosyltransferase (m5mpdol) (DOLPMT1_c), EC 2.4.1.130
   PP-Dol(-a1)GlcNAc(4-b1)GlcNAc(4-b1)Man[(6-a1)Man](3-a1)Man(2-a1)Man(2-a1)Man + Dolichyl phosphate D-mannose => H+ + Dolichyl phosphate + PP-Dol(-a1)GlcNAc(4-b1)GlcNAc(4-b1)Man[(6-a1)Man(3-a1)Man](3-a1)Man(2-a1)Man(2-a1)Man  (cytosol)
   Genes: G_Thaps3a_34773
   Note: NOTES: N-glycan biosynthesis likely occurs in the ER.
KEGG: R06258
MNXR: MNXR74672

14. Dolichyl-phosphate beta-D-mannosyltransferase (DOLPMT_c)
   GDP-mannose + Dolichyl phosphate => GDP + Dolichyl phosphate D-mannose  (cytosol)
   Genes: G_Thaps3a_20292 and G_Thaps3a_33330
   Note: NOTES: Predicted chloroplast localization, but moved to cytosol; N-glycan biosynthesis likely occurs in the ER.

15. Alpha-1,2-mannosyltransferase (m6mpdol) (G12MT3_c), EC 2.4.1.259
   Dolichyl phosphate D-mannose + PP-Dol(-a1)GlcNAc(4-b1)GlcNAc(4-b1)Man[(6-a1)Man(3-a1)Man](3-a1)Man(2-a1)Man(2-a1)Man => H+ + Dolichyl phosphate + PP-Dol(-a1)GlcNAc(4-b1)GlcNAc(4-b1)Man[(6-a1)Man(3-a1)Man(2-a1)Man](3-a1)Man(2-a1)Man(2-a1)Man  (cytosol)
   Genes: G_Thaps3a_265683
   Note: NOTES: N-glycan biosynthesis likely occurs in the ER.
KEGG: R06259
MNXR: MNXR74673

16. Dolichyl-phosphate beta-glucosyltransferase (UDPDOLPT_c), EC 2.4.1.117
   UDP-glucose + Dolichyl phosphate => UDP + Dolichyl beta-D-glucosyl phosphate  (cytosol)
   Genes: G_Thaps3a_269159 or G_Thaps3a_16378
   Note: NOTES: Predicted chloroplast localization, but moved to cytosol; N-glycan biosynthesis likely occurs in the ER.

17. Alpha-1,3-glucosyltransferase (g2m8mpdol) (DOLPGT2_c), EC 2.4.1.265
   Dolichyl beta-D-glucosyl phosphate + PP-Dol(-a1)GlcNAc(4-b1)GlcNAc(4-b1)Man[(6-a1)Man[(6-a1)Man(2-a1)Man](3-a1)Man(2-a1)Man](3-a1)Man(2-a1)Man(2-a1)Man(3-a1)Glc => H+ + Dolichyl phosphate + PP-Dol(-a1)GlcNAc(4-b1)GlcNAc(4-b1)Man[(6-a1)Man[(6-a1)Man(2-a1)Man](3-a1)Man(2-a1)Man](3-a1)Man(2-a1)Man(2-a1)Man(3-a1)Glc(3-a1)Glc  (cytosol)
   Genes: G_Thaps3a_263534
   Note: NOTES: N-glycan biosynthesis likely occurs in the ER.
KEGG: R06263
MNXR: MNXR85419

18. Alpha-1,2-glucosyltransferase (g3m8masn) (DOLPGT3_c), EC 2.4.1.256
   Dolichyl beta-D-glucosyl phosphate + PP-Dol(-a1)GlcNAc(4-b1)GlcNAc(4-b1)Man[(6-a1)Man[(6-a1)Man(2-a1)Man](3-a1)Man(2-a1)Man](3-a1)Man(2-a1)Man(2-a1)Man(3-a1)Glc(3-a1)Glc => H+ + Dolichyl phosphate + PP-Dol(-a1)GlcNAc(4-b1)GlcNAc(4-b1)Man[(6-a1)Man[(6-a1)Man(2-a1)Man](3-a1)Man(2-a1)Man](3-a1)Man(2-a1)Man(2-a1)Man(3-a1)Glc(3-a1)Glc(2-a1)Glc  (cytosol)
   Note: NOTES: N-glycan biosynthesis likely occurs in the ER.
KEGG: R06264
MNXR: MNXR85420

19. Dolichyl-diphosphooligosaccharide-protein glycotransferase (DOLASNT_c), EC 2.4.1.119
   Protein-linked asparagine residue (N-glycosylation site) + PP-Dol(-a1)GlcNAc(4-b1)GlcNAc(4-b1)Man[(6-a1)Man[(6-a1)Man(2-a1)Man](3-a1)Man(2-a1)Man](3-a1)Man(2-a1)Man(2-a1)Man(3-a1)Glc(3-a1)Glc(2-a1)Glc => H+ + Asn(-b1)GlcNAc(4-b1)GlcNAc(4-b1)Man[(6-a1)Man[(6-a1)Man(2-a1)Man](3-a1)Man(2-a1)Man](3-a1)Man(2-a1)Man(2-a1)Man(3-a1)Glc(3-a1)Gl... <Preview truncated at 128 characters> + Dolichyl diphosphate  (cytosol)
   Genes: G_Thaps3a_4160 or G_Thaps3a_3237
   Note: NOTES: N-glycan biosynthesis likely occurs in the ER.
KEGG: R05976
MNXR: MNXR74604

20. Dolichyl-diphosphate phosphohydrolase (DOLDPP_c), EC 3.6.1.43
   H2O + Dolichyl diphosphate => H+ + Phosphate + Dolichyl phosphate  (cytosol)
   Genes: G_Thaps3a_4463 or G_Thaps3a_18047
   Note: NOTES: Thaps3a_4463 has predicted chloroplast localization, but moved to cytosol; N-glycan biosynthesis likely occurs in the ER.
KEGG: R01004
BIOCYC: DOLICHYLDIPHOSPHATASE-RXN
MNXR: MNXR20324

21. Mannosyl-oligosaccharide glucosidase (g3m8masn) (MG1_c), EC 3.2.1.106
   H2O + Asn(-b1)GlcNAc(4-b1)GlcNAc(4-b1)Man[(6-a1)Man[(6-a1)Man(2-a1)Man](3-a1)Man(2-a1)Man](3-a1)Man(2-a1)Man(2-a1)Man(3-a1)Glc(3-a1)Gl... <Preview truncated at 128 characters> => D-Glucose + Asn(-b1)GlcNAc(4-b1)GlcNAc(4-b1)Man[(6-a1)Man[(6-a1)Man(2-a1)Man](3-a1)Man(2-a1)Man](3-a1)Man(2-a1)Man(2-a1)Man(3-a1)Glc(3-a1)Gl... <Preview truncated at 128 characters>  (cytosol)
   Note: NOTES: N-glycan biosynthesis likely occurs in the ER.
KEGG: R05979
MNXR: MNXR16403

22. Glucan 1,3-alpha-glucosidase (g2m8masn) (MG2_c), EC 3.2.1.84
   H2O + Asn(-b1)GlcNAc(4-b1)GlcNAc(4-b1)Man[(6-a1)Man[(6-a1)Man(2-a1)Man](3-a1)Man(2-a1)Man](3-a1)Man(2-a1)Man(2-a1)Man(3-a1)Glc(3-a1)Gl... <Preview truncated at 128 characters> => Asn(-b1)GlcNAc(4-b1)GlcNAc(4-b1)Man[(6-a1)Man[(6-a1)Man(2-a1)Man](3-a1)Man(2-a1)Man](3-a1)Man(2-a1)Man(2-a1)Man(3-a1)Glc + D-Glucose  (cytosol)
   Genes: G_Thaps3a_23406 or G_Thaps3a_258081_266647 or G_Thaps3a_263114
   Note: NOTES: N-glycan biosynthesis likely occurs in the ER.
KEGG: R05980
MNXR: MNXR16404

23. Glucan 1,3-alpha-glucosidase (g1m8masn) (MG3_c), EC 3.2.1.84
   H2O + Asn(-b1)GlcNAc(4-b1)GlcNAc(4-b1)Man[(6-a1)Man[(6-a1)Man(2-a1)Man](3-a1)Man(2-a1)Man](3-a1)Man(2-a1)Man(2-a1)Man(3-a1)Glc => Asn(-b1)GlcNAc(4-b1)GlcNAc(4-b1)Man[(6-a1)Man[(6-a1)Man(2-a1)Man](3-a1)Man(2-a1)Man](3-a1)Man(2-a1)Man(2-a1)Man + D-Glucose  (cytosol)
   Genes: G_Thaps3a_23406 or G_Thaps3a_258081_266647 or G_Thaps3a_263114
   Note: NOTES: N-glycan biosynthesis likely occurs in the ER.
KEGG: R05981
MNXR: MNXR16405

24. Mannosyl-oligosaccharide 1,2-alpha-mannosidase (m4masn) (MM1_c), EC 3.2.1.113
   4 H2O + Asn(-b1)GlcNAc(4-b1)GlcNAc(4-b1)Man[(6-a1)Man[(6-a1)Man(2-a1)Man](3-a1)Man(2-a1)Man](3-a1)Man(2-a1)Man(2-a1)Man => 4 D-Mannose + Asn(-b1)GlcNAc(4-b1)GlcNAc(4-b1)Man[(6-a1)Man[(6-a1)Man](3-a1)Man](3-a1)Man  (cytosol)
   Genes: G_Thaps3a_4247 or G_Thaps3a_22158 or G_Thaps3a_265895 or G_Thaps3a_22157
   Note: NOTES: N-glycan biosynthesis likely occurs in the ER.
KEGG: R05982
MNXR: MNXR16406

25. Mannosyl-oligosaccharide 1,3-1,6-alpha-mannosidase (m2masn) (MM2_c), EC 3.2.1.114
   2 H2O + Asn(-b1)GlcNAc(4-b1)GlcNAc(4-b1)Man[(6-a1)Man[(6-a1)Man](3-a1)Man](3-a1)Man => 2 D-Mannose + Asn(-b1)GlcNAc(4-b1)GlcNAc(4-b1)Man[(6-a1)Man](3-a1)Man  (cytosol)
   Genes: G_Thaps3a_1600
   Note: NOTES: N-glycan biosynthesis likely occurs in the ER.
KEGG: R05984
MNXR: MNXR16408

26. Alpha-1,3-glucosyltransferase (g1m8mpdol) (DOLPGT1_c)
   PP-Dol(-a1)GlcNAc(4-b1)GlcNAc(4-b1)Man[(6-a1)Man[(6-a1)Man(2-a1)Man](3-a1)Man(2-a1)Man](3-a1)Man(2-a1)Man(2-a1)Man + Dolichyl beta-D-glucosyl phosphate => H+ + Dolichyl phosphate + PP-Dol(-a1)GlcNAc(4-b1)GlcNAc(4-b1)Man[(6-a1)Man[(6-a1)Man(2-a1)Man](3-a1)Man(2-a1)Man](3-a1)Man(2-a1)Man(2-a1)Man(3-a1)Glc  (cytosol)
   Genes: G_Thaps3a_5389
   Note: NOTES: Predicted chloroplast localization, but moved to cytosol; N-glycan biosynthesis likely occurs in the ER.

27. Dolichyl-phosphate-mannose-glycolipid alpha-mannosyltransferase (m7mpdol) (DOLPMT2_c)
   Dolichyl phosphate D-mannose + PP-Dol(-a1)GlcNAc(4-b1)GlcNAc(4-b1)Man[(6-a1)Man(3-a1)Man(2-a1)Man](3-a1)Man(2-a1)Man(2-a1)Man => H+ + Dolichyl phosphate + PP-Dol(-a1)GlcNAc(4-b1)GlcNAc(4-b1)Man[(6-a1)Man[(6-a1)Man](3-a1)Man(2-a1)Man](3-a1)Man(2-a1)Man(2-a1)Man  (cytosol)
   Genes: G_Thaps3a_262459
   Note: NOTES: Predicted chloroplast localization, but moved to cytosol; N-glycan biosynthesis likely occurs in the ER.

28. Alpha-1,2-mannosyltransferase (m8mpdol) (G12MT4_c), EC 2.4.1.261
   Dolichyl phosphate D-mannose + PP-Dol(-a1)GlcNAc(4-b1)GlcNAc(4-b1)Man[(6-a1)Man[(6-a1)Man](3-a1)Man(2-a1)Man](3-a1)Man(2-a1)Man(2-a1)Man => H+ + Dolichyl phosphate + PP-Dol(-a1)GlcNAc(4-b1)GlcNAc(4-b1)Man[(6-a1)Man[(6-a1)Man(2-a1)Man](3-a1)Man(2-a1)Man](3-a1)Man(2-a1)Man(2-a1)Man  (cytosol)
   Genes: G_Thaps3a_265683
   Note: NOTES: N-glycan biosynthesis likely occurs in the ER.
KEGG: R06261
MNXR: MNXR74675

Genes: G_Thaps3a_23406, G_Thaps3a_258081_266647, G_Thaps3a_263114, G_Thaps3a_972, G_Thaps3a_17966, G_Thaps3a_35861, G_Thaps3a_7008, G_Thaps3a_24976, G_Thaps3a_34773, G_Thaps3a_265683, G_Thaps3a_263534, G_Thaps3a_4160, G_Thaps3a_3237, G_Thaps3a_4247, G_Thaps3a_22158, G_Thaps3a_265895, G_Thaps3a_22157, G_Thaps3a_1600, G_Thaps3a_35541, G_Thaps3a_263701, G_THAPSDRAFT_14875, G_Thaps3a_4463, G_Thaps3a_18047, G_Thaps3a_20292, G_Thaps3a_33330, G_Thaps3a_262459, G_Thaps3a_269159, G_Thaps3a_16378, G_Thaps3a_5389